Stanieria-Cyanosphaera (paromita98/RECONSTRUCTION-OF-GENOME-SCALE-METABOLIC-MODEL): NAD biosynthesis from 2-amino-3-carboxymuconate semialdehyde
Organism: Stanieria cyanosphaera
5 reactions and 1 gene.

reaction | equation | compartment | EC | gene rule | PMID
ATP:nicotinamide-nucleotide adenylyltransferase | ATP + Nicotinamide ribonucleotide <=> PPi + NAD | cytosol | 2.7.7.18 | - | -
Nicotinate-nucleotide:pyrophosphate phosphoribosyltransferase (carboxylating) | H+ + PRPP + Quinolinate => PPi + CO2 + Nicotinate ribonucleotide | cytosol | 2.4.2.19 | - | -
ATP:nicotinamide-nucleotide adenylyltransferase | ATP + Nicotinate ribonucleotide <=> PPi + Deamido-NAD | cytosol | 2.7.7.18 | - | -
deamido-NAD+:ammonia ligase (AMP-forming) | NH3 + ATP + Deamido-NAD => PPi + 2 H+ + NAD + AMP | cytosol | 6.3.5.1 | NC_019748_1_4542813_4541095 | -
Deamido-NAD+:L-glutamine amido-ligase (AMP-forming) | H2O + ATP + L-Glutamine + Deamido-NAD => PPi + 2 H+ + NAD + L-Glutamate + AMP | cytosol | 6.3.5.1 | NC_019748_1_4542813_4541095 | -